L-tryptophan degradation V (side chain pathway) in an organism or community that the file does not name
Subsystem of Coproplasma_stercoravium_corn_gapFilled_adapted (ParkinsonLab/Chicken_microbiome), a genome-scale metabolic model of an organism or community that the file does not name. It holds 6 reactions and 3 genes.

1. Acetaldehyde:NAD+ oxidoreductase (rxn00506_c0), EC 1.2.1.3, 1.1.1.70
   H2O + NAD + Acetaldehyde => 2 H+ + NADH + Acetate  (cytosol)
   Genes: k141_1588_1166_2461

2. 3-aminopropanal:NAD+ oxidoreductase (rxn00653_c0), EC 1.2.1.3, 1.1.1.70
   2 H+ + NADH + beta-Alanine <=> H2O + NAD + 3-Aminopropanal  (cytosol)
   Genes: k141_1588_1166_2461

3. Propane-1,3-diol:NAD+ 1-oxidoreductase (rxn01710_c0), EC 1.1.1.202
   H+ + NADH + Propanal <=> NAD + Optal  (cytosol)
   Genes: k141_1588_35_1081 or k141_213_789_3353

4. 3,4-Dihydroxyphenylacetaldehyde:NAD+ oxidoreductase (rxn02364_c0), EC 1.2.1.3, 1.1.1.70
   H2O + NAD + Protocatechuatealdehyde <=> 2 H+ + NADH + Homoprotocatechuate  (cytosol)
   Genes: k141_1588_1166_2461

5. 3,4-Dihydroxymandelaldehyde:NAD+ oxidoreductase (rxn03335_c0), EC 1.2.1.3, 1.1.1.70
   H2O + NAD + 3,4-Dihydroxymandelaldehyde <=> 2 H+ + NADH + Dihydroxymandelic acid  (cytosol)
   Genes: k141_1588_1166_2461

6. 3-Methoxy-4-hydroxyphenylglycolaldehyde:NAD+ oxidoreductase (rxn03343_c0), EC 1.2.1.3, 1.1.1.70
   H2O + NAD + 3-Methoxy-4-hydroxyphenylglycolaldehyde <=> 2 H+ + NADH + Vanillylmandelic acid  (cytosol)
   Genes: k141_1588_1166_2461